One subsystem of Lactobacillus rhamnosus strain ASCC 3018 (Tjmoutinho/Lactobacillus), a genome-scale metabolic model of Lacticaseibacillus rhamnosus: 6 reactions and 1 gene.
The model file names no subsystems; reactions are grouped by the subsystem or pathway that their identifiers have in BiGG, VMH, KEGG or MetaCyc, so a group may be only a fragment of its pathway.

- Acetyl-CoA + Hexanoyl-CoA ⇌ CoA + 3-Oxooctanoyl-CoA in the cytosol. Hexanoyl-CoA:acetyl-CoA C-acyltransferase (EC 2.3.1.16), encoded by 47715_._208_._peg_._791.
- Acetyl-CoA + Octanoyl-CoA ⇌ CoA + 3-Oxodecanoyl-CoA in the cytosol. Octanoyl-CoA:acetyl-CoA C-acyltransferase (EC 2.3.1.16), encoded by 47715_._208_._peg_._791.
- Acetyl-CoA + Myristoyl-CoA ⇌ CoA + 3-Oxopalmitoyl-CoA in the cytosol. myristoyl-CoA:acetylCoA C-myristoyltransferase (EC 2.3.1.155, 2.3.1.16), encoded by 47715_._208_._peg_._791.
- Acetyl-CoA + Decanoyl-CoA ⇌ CoA + 3-Oxododecanoyl-CoA in the cytosol. Decanoyl-CoA:acetyl-CoA C-acyltransferase (EC 2.3.1.16), encoded by 47715_._208_._peg_._791.
- Acetyl-CoA + Butyryl-CoA ⇌ CoA + 3-Oxohexanoyl-CoA in the cytosol. butanoyl-CoA:acetyl-CoA C-butanoyltransferase (EC 2.3.1.16, 2.3.1.9), encoded by 47715_._208_._peg_._791 or 47715_._208_._peg_._791.
- Acetyl-CoA + Lauroyl-CoA ⇌ CoA + 3-Oxotetradecanoyl-CoA in the cytosol. Lauroyl-CoA:acetyl-CoA C-acyltransferase (EC 2.3.1.16), encoded by 47715_._208_._peg_._791.

Subsystem: Fatty acid elongation